Sulfur cycle - Acidianus sp. HS-5
KEGG pathway acih01320
Organism: Acidianus sp. HS-5 (Prokaryotes > Archaea > Thermoproteota > Acidianus)
Derived from the reference map by orthology, which does not show that the pathway is active here.
Class: Pathway map

Reactions
Sulfur => Hydrogen sulfide. Sulfur + Reduced acceptor <=> Hydrogen sulfide + Acceptor (R03533). Catalysed by sulfur reductase molybdopterin subunit: HS5_15200; sulfur reductase FeS subunit: HS5_15190; sulfur reductase membrane anchor: HS5_15180.
Links Hydrogen sulfide and Sulfur. Hydrogen sulfide + NAD+ <=> Sulfur + NADH + H+ (R10419, EC 1.8.1.18). Catalysed by CoA-dependent NAD(P)H sulfur oxidoreductase: HS5_18540.
Links Sulfur and Sulfite + Hydrogen sulfide. 4 Sulfur + 4 H2O + Oxygen <=> 2 Hydrogen sulfide + 2 Sulfite (R07365, EC 1.13.11.55). Catalysed by sulfur oxygenase/reductase: HS5_13850.
Links Hydrogen sulfide and Sulfur. Hydrogen sulfide + NADP+ <=> Sulfur + NADPH + H+ (R10438, EC 1.8.1.18). Catalysed by CoA-dependent NAD(P)H sulfur oxidoreductase: HS5_18540.

Other genes on the map
HS5_13660: quinol oxidase [K16936; EC 1.8.5.2]
HS5_15220: hypothetical protein [K16936; EC 1.8.5.2]
HS5_13670: quinol oxidase [K16937; EC 1.8.5.2]
HS5_15210: quinol oxidase [K16937; EC 1.8.5.2]

Modules complete in this genome
Sulfur oxidation, tetrathionate intermediate (S4I) pathway, thiosulfate => sulfur + sulfate + thiosulfate (M00984)
Sulfur reduction, sulfur => sulfide (M00986)
